One subsystem of AGORA2 Streptococcus agalactiae GB00904, a genome-scale metabolic model of Streptococcus agalactiae GB00904, version 2.01: 10 reactions.

1. Cobinamide adenyltransferase, EC 2.5.1.17
   ATP + Cobinamide + H+ <=> Adenosyl cobinamide + triphosphate(5-)  (cytosol)

2. Adenosyl cobinamide kinase, EC 2.7.1.156
   Adenosyl cobinamide + ATP => Adenosyl cobinamide phosphate + ADP + H+  (cytosol)

3. Adenosyl cobinamide phosphate guanyltransferase, EC 2.7.1.156
   Adenosyl cobinamide phosphate + GTP + H+ => Adenosine-GDP-cobinamide + Diphosphate  (cytosol)

4. Adenosylcobalamin 5-phosphate synthase, EC 3.1.3.73
   Adenosine-GDP-cobinamide + N1-(alpha-D-ribosyl)-5,6-dimethylbenzimidazole => Adenosylcobalamin + GMP + H+  (cytosol)

5. Oxygen Independent coproporphyrinogen-III oxidase, EC 1.3.99.22
   2 S-Adenosyl-L-methionine + Coproporphyrinogen III => 2 CO2 + 2 5-Deoxyadenosine + 2 L-methionine + Protoporphyrinogen IX  (cytosol)

6. protoporphyrinogen oxidase (anaerobic), EC 1.3.3.4
   3 Fumarate + Protoporphyrinogen IX => Protoporphyrin + 3 Succinate  (cytosol)

7. alpha-ribazole 5-phosphate phosphatase, EC 3.1.3.-
   N1-(5-Phospho-alpha-D-ribosyl)-5,6-dimethylbenzimidazole + H2O => phosphate + N1-(alpha-D-ribosyl)-5,6-dimethylbenzimidazole  (cytosol)

8. uroporphyrinogen methyltransferase, EC 2.1.1.107
   2 S-Adenosyl-L-methionine + Uroporphyrinogen III => 2 S-Adenosyl-L-homocysteine + dihydrosirohydrochlorin + H+  (cytosol)

9. sirohydrochlorin dehydrogenase (NAD), EC 1.3.1.76, 2.1.1.107
   dihydrosirohydrochlorin + NAD+ => H+ + NADH + sirohydrochlorin  (cytosol)

10. sirohydrochlorin ferrochelatase, EC 2.1.1.107, 1.3.1.76, 4.99.1.4
   Fe2+ + sirohydrochlorin => 3 H+ + Siroheme  (cytosol)

Subsystem: Vitamin B12 metabolism